ZS_bin_21_pep (JianfengLiu1/Biohydrogen_GEMs_iMeta): Lysine biosynthesis
Organism: an organism or community that the file does not name
3 reactions and 1 gene.
The model file names no subsystems; reactions are grouped by the subsystem or pathway that their identifiers have in BiGG, VMH, KEGG or MetaCyc, so a group may be only a fragment of its pathway.

1. L-2,3,4,5-tetrahydrodipicolinate N2-acetyltransferase, EC 2.3.1.-, 2.3.1.89
   Acetyl-CoA + H2O + 2,3,4,5-Tetrahydrodipicolinate <-> CoA + N-Acetyl-L-2-amino-6-oxopimelate  (cytosol)

2. E N-acetyl-L,L-diaminopimelate aminotransferase, EC 2.6.1.-
   L-Glutamate + N-Acetyl-L-2-amino-6-oxopimelate <-> 2-Oxoglutarate + N6-Acetyl-LL-2,6-diaminoheptanedioate  (cytosol)
   Genes: ZS_bin_21_GM001055

3. N-acetyl-L,L-diaminopimelate deacetylase, EC 3.5.1.47
   H2O + N6-Acetyl-LL-2,6-diaminoheptanedioate <-> LL-2,6-Diaminoheptanedioate + Acetate  (cytosol)